AGORA2 Streptococcus salivarius PS4: Fatty acid synthesis
Organism: Streptococcus salivarius PS4
112 reactions and 6 genes.

1. 10-methyl-undecanoyl-ACPmalonyl-[acyl-carrier-protein] C-acyltransferase (decarboxylating) (3OAS10M11), EC 2.3.1.41
   10-methyl-undecanoyl-ACP + H+ + Malonyl-[acyl-carrier protein] => 12-methyl-3-oxo-tridecanoyl-ACP + acyl carrier protein + CO2  (cytosol)
   Genes: PS4_RS06115 and PS4_RS06140
   MetaNetX MNXR47572

2. 12-methyl-3-oxo-tridecanoyl-ACPNADP+ oxidoreductase (3OAR12M13), EC 1.1.1.100
   12-methyl-3-oxo-tridecanoyl-ACP + H+ + NADPH <=> 12-methyl-3-hydroxy-tridecanoyl-ACP + NADP+  (cytosol)
   Genes: PS4_RS06120
   MetaNetX MNXR27700

3. 12-methyl-tridecanoyl-ACPmalonyl-[acyl-carrier-protein] C-acyltransferase (decarboxylating) (3OAS12M13), EC 2.3.1.41
   12-methyl-tridecanoyl-ACP + H+ + Malonyl-[acyl-carrier protein] => 14-methyl-3-oxo-pentadecanoyl-ACP + acyl carrier protein + CO2  (cytosol)
   Genes: PS4_RS06115 and PS4_RS06140
   MetaNetX MNXR47573

4. 14-methyl-3-oxo-pentadecanoyl-ACPNADP+ oxidoreductase (3OAR14M15), EC 1.1.1.100
   14-methyl-3-oxo-pentadecanoyl-ACP + H+ + NADPH <=> 14-methyl-3-hydroxy-pentadecanoyl-ACP + NADP+  (cytosol)
   Genes: PS4_RS06120
   MetaNetX MNXR27704

5. 2-methylpropionyl-ACPmalonyl-[acyl-carrier-protein] C-acyltransferase (decarboxylating) (3OAS2M3), EC 2.3.1.41
   2-methylpropionyl-ACP,isobutyryl-ACP + H+ + Malonyl-[acyl-carrier protein] => 4-methyl-3-oxo-pentanoyl-ACP + acyl carrier protein + CO2  (cytosol)
   Genes: PS4_RS06115 and PS4_RS06140
   MetaNetX MNXR47568

6. 4-methyl-3-oxo-pentanoyl-ACPNADP+ oxidoreductase (3OAR4M5), EC 1.1.1.100
   4-methyl-3-oxo-pentanoyl-ACP + H+ + NADPH <=> 4-methyl-3-hydroxy-pentanoyl-ACP + NADP+  (cytosol)
   Genes: PS4_RS06120
   MetaNetX MNXR27684

7. 3-methylbutanoyl-ACPmalonyl-[acyl-carrier-protein] C-acyltransferase (decarboxylating) (3OAS3M4), EC 2.3.1.41
   3-methylbutanoyl-ACP,isovaleryl-ACP + H+ + Malonyl-[acyl-carrier protein] => 5-methyl-3-oxo-hexanoyl-ACP + acyl carrier protein + CO2  (cytosol)
   Genes: PS4_RS06115 and PS4_RS06140
   MetaNetX MNXR47561

8. 5-methyl-3-oxo-hexanoyl-ACPNADP+ oxidoreductase (3OAR5M6), EC 1.1.1.100
   5-methyl-3-oxo-hexanoyl-ACP + H+ + NADPH <=> 5-methyl-3-hydroxy-hexanoyl-ACP + NADP+  (cytosol)
   Genes: PS4_RS06120
   MetaNetX MNXR27659

9. 5-methyl-3-hydroxy-hexanoyl-ACP hydro-lyase (3HAD5M6), EC 4.2.1.59
   5-methyl-3-hydroxy-hexanoyl-ACP => 5-methyl-trans-hex-2-enoyl-ACP + H2O  (cytosol)
   MetaNetX MNXR27660

10. 5-methyl-trans-hex-2-enoyl-ACPNAD+ oxidoreductase (A-specific) (EAR5M6x), EC 1.3.1.9
   5-methyl-trans-hex-2-enoyl-ACP + H+ + NADH => 5-methyl-hexanoyl-ACP + NAD+  (cytosol)
   MetaNetX MNXR27713

11. 5-methyl-hexanoyl-ACPmalonyl-[acyl-carrier-protein] C-acyltransferase (decarboxylating) (3OAS5M6), EC 2.3.1.41
   5-methyl-hexanoyl-ACP + H+ + Malonyl-[acyl-carrier protein] => 7-methyl-3-oxo-octanoyl-ACP + acyl carrier protein + CO2  (cytosol)
   Genes: PS4_RS06140 and PS4_RS06115
   MetaNetX MNXR47562

12. 7-methyl-3-oxo-octanoyl-ACPNADP+ oxidoreductase (3OAR7M8), EC 1.1.1.100
   7-methyl-3-oxo-octanoyl-ACP + H+ + NADPH <=> 7-methyl-3-hydroxy-octanoyl-ACP + NADP+  (cytosol)
   Genes: PS4_RS06120
   MetaNetX MNXR27663

13. 7-methyl-3-hydroxy-octanoyl-ACP hydro-lyase (3HAD7M8), EC 4.2.1.59
   7-methyl-3-hydroxy-octanoyl-ACP => 7-methyl-trans-oct-2-enoyl-ACP + H2O  (cytosol)
   MetaNetX MNXR27664

14. 7-methyl-trans-oct-2-enoyl-ACPNAD+ oxidoreductase (A-specific) (EAR7M8x), EC 1.3.1.9
   7-methyl-trans-oct-2-enoyl-ACP + H+ + NADH => 7-methyl-octanoyl-ACP + NAD+  (cytosol)
   MetaNetX MNXR27714

15. 7-methyl-octanoyl-ACPmalonyl-[acyl-carrier-protein] C-acyltransferase (decarboxylating) (3OAS7M8), EC 2.3.1.41
   7-methyl-octanoyl-ACP + H+ + Malonyl-[acyl-carrier protein] => 9-methyl-3-oxo-decanoyl-ACP + acyl carrier protein + CO2  (cytosol)
   Genes: PS4_RS06140 and PS4_RS06115
   MetaNetX MNXR47563

16. 9-methyl-3-oxo-decanoyl-ACPNADP+ oxidoreductase (3OAR9M10), EC 1.1.1.100
   9-methyl-3-oxo-decanoyl-ACP + H+ + NADPH <=> 9-methyl-3-hydroxy-decanoyl-ACP + NADP+  (cytosol)
   Genes: PS4_RS06120
   MetaNetX MNXR27667

17. 9-methyl-3-hydroxy-decanoyl-ACP hydro-lyase (3HAD9M10), EC 4.2.1.59
   9-methyl-3-hydroxy-decanoyl-ACP => 9-methyl-trans-dec-2-enoyl-ACP + H2O  (cytosol)
   MetaNetX MNXR27668

18. 9-methyl-trans-dec-2-enoyl-ACPNAD+ oxidoreductase (A-specific) (EAR9M10x), EC 1.3.1.9
   9-methyl-trans-dec-2-enoyl-ACP + H+ + NADH => 9-methyl-decanoyl-ACP + NAD+  (cytosol)
   MetaNetX MNXR27715

19. 9-methyl-decanoyl-ACPmalonyl-[acyl-carrier-protein] C-acyltransferase (decarboxylating) (3OAS9M10), EC 2.3.1.41
   9-methyl-decanoyl-ACP + H+ + Malonyl-[acyl-carrier protein] => 11-methyl-3-oxo-dodecanoyl-ACP + acyl carrier protein + CO2  (cytosol)
   Genes: PS4_RS06140 and PS4_RS06115
   MetaNetX MNXR47564

20. 11-methyl-3-oxo-dodecanoyl-ACPNADP+ oxidoreductase (3OAR11M12), EC 1.1.1.100
   11-methyl-3-oxo-dodecanoyl-ACP + H+ + NADPH <=> 11-methyl-3-hydroxy-dodecanoyl-ACP + NADP+  (cytosol)
   Genes: PS4_RS06120
   MetaNetX MNXR27671

21. 11-methyl-3-hydroxy-dodecanoyl-ACP hydro-lyase (3HAD11M12), EC 4.2.1.59
   11-methyl-3-hydroxy-dodecanoyl-ACP => 11-methyl-trans-dodec-2-enoyl-ACP + H2O  (cytosol)
   MetaNetX MNXR27672

22. 11-methyl-trans-dodec-2-enoyl-ACPNAD+ oxidoreductase (A-specific) (EAR11M12x), EC 1.3.1.9
   11-methyl-trans-dodec-2-enoyl-ACP + H+ + NADH => 11-methyl-dodecanoyl-ACP + NAD+  (cytosol)
   MetaNetX MNXR27716

23. 11-methyl-dodecanoyl-ACPmalonyl-[acyl-carrier-protein] C-acyltransferase (decarboxylating) (3OAS11M12), EC 2.3.1.41
   11-methyl-dodecanoyl-ACP + H+ + Malonyl-[acyl-carrier protein] => 13-methyl-3-oxo-tetra-decanoyl-ACP + acyl carrier protein + CO2  (cytosol)
   Genes: PS4_RS06115 and PS4_RS06140
   MetaNetX MNXR47565

24. 13-methyl-3-oxo-tetra-decanoyl-ACPNADP+ oxidoreductase (3OAR13M14), EC 1.1.1.100
   13-methyl-3-oxo-tetra-decanoyl-ACP + H+ + NADPH <=> 13-methyl-3-hydroxy-tetra-decanoyl-ACP + NADP+  (cytosol)
   Genes: PS4_RS06120
   MetaNetX MNXR27675

25. 13-methyl-3-hydroxy-tetra-decanoyl-ACP hydro-lyase (3HAD13M14), EC 4.2.1.59
   13-methyl-3-hydroxy-tetra-decanoyl-ACP => 13-methyl-trans-tetra-dec-2-enoyl-ACP + H2O  (cytosol)
   MetaNetX MNXR27676

26. 13-methyl-trans-tetra-dec-2-enoyl-ACPNAD+ oxidoreductase (A-specific) (EAR13M14x), EC 1.3.1.9
   13-methyl-trans-tetra-dec-2-enoyl-ACP + H+ + NADH => 13-methyl-tetra-decanoyl-ACP + NAD+  (cytosol)
   MetaNetX MNXR27717

27. 13-methyl-tetra-decanoyl-ACPmalonyl-[acyl-carrier-protein] C-acyltransferase (decarboxylating) (3OAS13M14), EC 2.3.1.41
   13-methyl-tetra-decanoyl-ACP + H+ + Malonyl-[acyl-carrier protein] => 15-methyl-3-oxo-hexa-decanoyl-ACP + acyl carrier protein + CO2  (cytosol)
   Genes: PS4_RS06115 and PS4_RS06140
   MetaNetX MNXR47566

28. 15-methyl-3-oxo-hexa-decanoyl-ACPNADP+ oxidoreductase (3OAR15M16), EC 1.1.1.100
   15-methyl-3-oxo-hexa-decanoyl-ACP + H+ + NADPH <=> 15-methyl-3-hydroxy-hexa-decanoyl-ACP + NADP+  (cytosol)
   Genes: PS4_RS06120
   MetaNetX MNXR27679

29. 15-methyl-3-hydroxy-hexa-decanoyl-ACP hydro-lyase (3HAD15M16), EC 4.2.1.59
   15-methyl-3-hydroxy-hexa-decanoyl-ACP => 15-methyl-trans-hexa-dec-2-enoyl-ACP + H2O  (cytosol)
   MetaNetX MNXR27680

30. 15-methyl-trans-hexa-dec-2-enoyl-ACPNAD+ oxidoreductase (A-specific) (EAR15M16x), EC 1.3.1.9
   15-methyl-trans-hexa-dec-2-enoyl-ACP + H+ + NADH => 15-methyl-hexa-decanoyl-ACP + NAD+  (cytosol)
   MetaNetX MNXR27718

31. 4-methyl-3-oxo-hexanoyl-ACPmalonyl-[acyl-carrier-protein] C-acyltransferase (decarboxylating) (3OAS4M3O6), EC 2.3.1.41
   2-methylbutanoyl-ACP,2-methylbutyryl-ACP + H+ + Malonyl-[acyl-carrier protein] => 4-methyl-3-oxo-hexanoyl-ACP + acyl carrier protein + CO2  (cytosol)
   Genes: PS4_RS06140 and PS4_RS06115
   MetaNetX MNXR47554

32. 4-methyl-3-oxo-hexanoyl-ACPNADP+ oxidoreductase (3OAR4M6), EC 1.1.1.100
   4-methyl-3-oxo-hexanoyl-ACP + H+ + NADPH <=> 4-methyl-3-hydroxy-hexanoyl-ACP + NADP+  (cytosol)
   Genes: PS4_RS06120
   MetaNetX MNXR27634

33. 4-methyl-3-hydroxy-hexanoyl-ACP hydro-lyase (3HAD4M6), EC 4.2.1.59
   4-methyl-3-hydroxy-hexanoyl-ACP => 4-methyl-trans-hex-2-enoyl-ACP + H2O  (cytosol)
   MetaNetX MNXR27635

34. 4-methyl-trans-hex-2-enoyl-ACPNAD+ oxidoreductase (A-specific) (EAR4M6x), EC 1.3.1.9
   4-methyl-trans-hex-2-enoyl-ACP + H+ + NADH => 4-methyl-hexanoyl-ACP + NAD+  (cytosol)
   MetaNetX MNXR27707

35. 4-methyl-hexanoyl-ACPmalonyl-[acyl-carrier-protein] C-acyltransferase (decarboxylating) (3OAS4M6), EC 2.3.1.41
   4-methyl-hexanoyl-ACP + H+ + Malonyl-[acyl-carrier protein] => 6-methyl-3-oxo-octanoyl-ACP + acyl carrier protein + CO2  (cytosol)
   Genes: PS4_RS06140 and PS4_RS06115
   MetaNetX MNXR47555

36. 6-methyl-3-oxo-octanoyl-ACPNADP+ oxidoreductase (3OAR6M8), EC 1.1.1.100
   6-methyl-3-oxo-octanoyl-ACP + H+ + NADPH <=> 6-methyl-3-hydroxy-octanoyl-ACP + NADP+  (cytosol)
   Genes: PS4_RS06120
   MetaNetX MNXR27638

37. 6-methyl-3-hydroxy-octanoyl-ACP hydro-lyase (3HAD6M8), EC 4.2.1.59
   6-methyl-3-hydroxy-octanoyl-ACP => 6-methyl-trans-oct-2-enoyl-ACP + H2O  (cytosol)
   MetaNetX MNXR27639

38. 6-methyl-trans-oct-2-enoyl-ACPNAD+ oxidoreductase (A-specific) (EAR6M8x), EC 1.3.1.9
   6-methyl-trans-oct-2-enoyl-ACP + H+ + NADH => 6-methyl-octanoyl-ACP + NAD+  (cytosol)
   MetaNetX MNXR27708

39. 6-methyl-octanoyl-ACPmalonyl-[acyl-carrier-protein] C-acyltransferase (decarboxylating) (3OAS6M8), EC 2.3.1.41
   6-methyl-octanoyl-ACP + H+ + Malonyl-[acyl-carrier protein] => 8-methyl-3-oxo-decanoyl-ACP + acyl carrier protein + CO2  (cytosol)
   Genes: PS4_RS06115 and PS4_RS06140
   MetaNetX MNXR47556

40. 8-methyl-3-oxo-decanoyl-ACPNADP+ oxidoreductase (3OAR8M10), EC 1.1.1.100
   8-methyl-3-oxo-decanoyl-ACP + H+ + NADPH <=> 8-methyl-3-hydroxy-decanoyl-ACP + NADP+  (cytosol)
   Genes: PS4_RS06120
   MetaNetX MNXR27642

41. 8-methyl-3-hydroxy-decanoyl-ACP hydro-lyase (3HAD8M10), EC 4.2.1.59
   8-methyl-3-hydroxy-decanoyl-ACP => 8-methyl-trans-dec-2-enoyl-ACP + H2O  (cytosol)
   MetaNetX MNXR27643

42. 8-methyl-trans-dec-2-enoyl-ACPNAD+ oxidoreductase (A-specific) (EAR8M10x), EC 1.3.1.9
   8-methyl-trans-dec-2-enoyl-ACP + H+ + NADH => 8-methyl-decanoyl-ACP + NAD+  (cytosol)
   MetaNetX MNXR27709

43. 8-methyl-decanoyl-ACPmalonyl-[acyl-carrier-protein] C-acyltransferase (decarboxylating) (3OAS8M10), EC 2.3.1.41
   8-methyl-decanoyl-ACP + H+ + Malonyl-[acyl-carrier protein] => 10-methyl-3-oxo-dodecanoyl-ACP + acyl carrier protein + CO2  (cytosol)
   Genes: PS4_RS06140 and PS4_RS06115
   MetaNetX MNXR47557

44. 10-methyl-3-oxo-dodecanoyl-ACPNADP+ oxidoreductase (3OAR10M12), EC 1.1.1.100
   10-methyl-3-oxo-dodecanoyl-ACP + H+ + NADPH <=> 10-methyl-3-hydroxy-dodecanoyl-ACP + NADP+  (cytosol)
   Genes: PS4_RS06120
   MetaNetX MNXR27646

45. 10-methyl-3-hydroxy-dodecanoyl-ACP hydro-lyase (3HAD10M12), EC 4.2.1.59
   10-methyl-3-hydroxy-dodecanoyl-ACP => 10-methyl-trans-dodec-2-enoyl-ACP + H2O  (cytosol)
   MetaNetX MNXR27647

46. 10-methyl-trans-dodec-2-enoyl-ACPNAD+ oxidoreductase (A-specific) (EAR10M12x), EC 1.3.1.9
   10-methyl-trans-dodec-2-enoyl-ACP + H+ + NADH => 10-methyl-dodecanoyl-ACP + NAD+  (cytosol)
   MetaNetX MNXR27710

47. 10-methyl-dodecanoyl-ACPmalonyl-[acyl-carrier-protein] C-acyltransferase (decarboxylating) (3OAS10M12), EC 2.3.1.41
   10-methyl-dodecanoyl-ACP + H+ + Malonyl-[acyl-carrier protein] => 12-methyl-3-oxo-tetra-decanoyl-ACP + acyl carrier protein + CO2  (cytosol)
   Genes: PS4_RS06115 and PS4_RS06140
   MetaNetX MNXR47558

48. 12-methyl-3-oxo-tetra-decanoyl-ACPNADP+ oxidoreductase (3OAR12M14), EC 1.1.1.100
   12-methyl-3-oxo-tetra-decanoyl-ACP + H+ + NADPH <=> 12-methyl-3-hydroxy-tetra-decanoyl-ACP + NADP+  (cytosol)
   Genes: PS4_RS06120
   MetaNetX MNXR27650

49. 12-methyl-3-hydroxy-tetra-decanoyl-ACP hydro-lyase (3HAD12M14), EC 4.2.1.59
   12-methyl-3-hydroxy-tetra-decanoyl-ACP => 12-methyl-trans-tetra-dec-2-enoyl-ACP + H2O  (cytosol)
   MetaNetX MNXR27651

50. 12-methyl-trans-tetra-dec-2-enoyl-ACPNAD+ oxidoreductase (A-specific) (EAR12M14x), EC 1.3.1.9
   12-methyl-trans-tetra-dec-2-enoyl-ACP + H+ + NADH => 12-methyl-tetra-decanoyl-ACP + NAD+  (cytosol)
   MetaNetX MNXR27711

51. 12-methyl-tetra-decanoyl-ACPmalonyl-[acyl-carrier-protein] C-acyltransferase (decarboxylating) (3OAS12M14), EC 2.3.1.41
   12-methyl-tetra-decanoyl-ACP + H+ + Malonyl-[acyl-carrier protein] => 14-methyl-3-oxo-hexa-decanoyl-ACP + acyl carrier protein + CO2  (cytosol)
   Genes: PS4_RS06140 and PS4_RS06115
   MetaNetX MNXR47559

52. 14-methyl-3-oxo-hexa-decanoyl-ACPNADP+ oxidoreductase (3OAR14M16), EC 1.1.1.100
   14-methyl-3-oxo-hexa-decanoyl-ACP + H+ + NADPH <=> 14-methyl-3-hydroxy-hexa-decanoyl-ACP + NADP+  (cytosol)
   Genes: PS4_RS06120
   MetaNetX MNXR27654

53. 14-methyl-3-hydroxy-hexa-decanoyl-ACP hydro-lyase (3HAD14M16), EC 4.2.1.59
   14-methyl-3-hydroxy-hexa-decanoyl-ACP => 14-methyl-trans-hexa-dec-2-enoyl-ACP + H2O  (cytosol)
   MetaNetX MNXR27655

54. 14-methyl-trans-hexa-dec-2-enoyl-ACPNAD+ oxidoreductase (A-specific) (EAR14M16x), EC 1.3.1.9
   14-methyl-trans-hexa-dec-2-enoyl-ACP + H+ + NADH => 14-methyl-hexa-decanoyl-ACP + NAD+  (cytosol)
   MetaNetX MNXR27712

55. 4-methyl-pentanoyl-ACPmalonyl-[acyl-carrier-protein] C-acyltransferase (decarboxylating) (3OAS4M5), EC 2.3.1.41
   4-methyl-pentanoyl-ACP + H+ + Malonyl-[acyl-carrier protein] => 6-methyl-3-oxo-heptanoyl-ACP + acyl carrier protein + CO2  (cytosol)
   Genes: PS4_RS06140 and PS4_RS06115
   MetaNetX MNXR47569

56. 6-methyl-3-oxo-heptanoyl-ACPNADP+ oxidoreductase (3OAR6M7), EC 1.1.1.100
   6-methyl-3-oxo-heptanoyl-ACP + H+ + NADPH <=> 6-methyl-3-hydroxy-heptanoyl-ACP + NADP+  (cytosol)
   Genes: PS4_RS06120
   MetaNetX MNXR27688

57. 6-methyl-heptanoyl-ACPmalonyl-[acyl-carrier-protein] C-acyltransferase (decarboxylating) (3OAS6M7), EC 2.3.1.41
   6-methyl-heptanoyl-ACP + H+ + Malonyl-[acyl-carrier protein] => 8-methyl-3-oxo-nonanoyl-ACP + acyl carrier protein + CO2  (cytosol)
   Genes: PS4_RS06140 and PS4_RS06115
   MetaNetX MNXR47570

58. 8-methyl-3-oxo-nonanoyl-ACPNADP+ oxidoreductase (3OAR8M9), EC 1.1.1.100
   8-methyl-3-oxo-nonanoyl-ACP + H+ + NADPH <=> 8-methyl-3-hydroxy-nonanoyl-ACP + NADP+  (cytosol)
   Genes: PS4_RS06120
   MetaNetX MNXR27692

59. 8-methyl-nonanoyl-ACPmalonyl-[acyl-carrier-protein] C-acyltransferase (decarboxylating) (3OAS8M9), EC 2.3.1.41
   8-methyl-nonanoyl-ACP + H+ + Malonyl-[acyl-carrier protein] => 10-methyl-3-oxo-undecanoyl-ACP + acyl carrier protein + CO2  (cytosol)
   Genes: PS4_RS06115 and PS4_RS06140
   MetaNetX MNXR47571

60. 10-methyl-3-oxo-undecanoyl-ACPNADP+ oxidoreductase (3OAR10M11), EC 1.1.1.100
   10-methyl-3-oxo-undecanoyl-ACP + H+ + NADPH <=> 10-methyl-3-hydroxy-undecanoyl-ACP + NADP+  (cytosol)
   Genes: PS4_RS06120
   MetaNetX MNXR27696

61. 3-hydroxyacyl-CoA dehydratase (3-hydroxybutanoyl-CoA) (ECOAH1), EC 4.2.1.17
   (S)-3-hydroxybutanoyl-CoA(4-) <=> crotonoyl-CoA(4-) + H2O  (cytosol)
   Genes: WP_004184039.1
   MetaNetX MNXR1863

62. 3-hydroxyacyl-CoA dehydratase (3-hydroxyisobutyryl-CoA) (ECOAH12), EC 4.2.1.17
   2-Methylprop-2-enoyl-CoA + H2O => (S)-3-Hydroxyisobutyryl-CoA  (cytosol)
   Genes: WP_004184039.1
   MetaNetX MNXR32870

63. 3-hydroxyacyl-CoA dehydratase (3-hydroxyoctanoyl-CoA) (ECOAH3), EC 4.2.1.17
   (S)-3-Hydroxyoctanoyl-CoA <=> H2O + trans-Oct-2-enoyl-CoA  (cytosol)
   Genes: WP_004184039.1
   MetaNetX MNXR1867

64. 3-hydroxyacyl-CoA dehydratase (3-hydroxydecanoyl-CoA) (ECOAH4), EC 4.2.1.17
   (S)-3-Hydroxydecanoyl-CoA <=> trans-Dec-2-enoyl-CoA + H2O  (cytosol)
   Genes: WP_004184039.1
   MetaNetX MNXR1868

65. 3-hydroxyacyl-CoA dehydratase (3-hydroxydodecanoyl-CoA) (ECOAH5), EC 4.2.1.17
   (S)-3-Hydroxydodecanoyl-CoA <=> trans-Dodec-2-enoyl-CoA + H2O  (cytosol)
   Genes: WP_004184039.1
   MetaNetX MNXR1869

66. 3-hydroxyacyl-CoA dehydratase (3-hydroxytetradecanoyl-CoA) (ECOAH6), EC 4.2.1.17
   (S)-3-Hydroxytetradecanoyl-CoA <=> H2O + trans-Tetradec-2-enoyl-CoA  (cytosol)
   Genes: WP_004184039.1
   MetaNetX MNXR1870

67. 3-hydroxyacyl-CoA dehydratase (3-hydroxyhexadecanoyl-CoA) (ECOAH7), EC 4.2.1.17
   (S)-3-Hydroxyhexadecanoyl-CoA <=> H2O + trans-Hexadec-2-enoyl-CoA  (cytosol)
   Genes: WP_004184039.1
   MetaNetX MNXR1871

68. 2-Methylprop-2-enoyl-CoA (2-Methylbut-2-enoyl-CoA) (ECOAH9), EC 4.2.1.17
   2-methylcrotonoyl-CoA(4-) + H2O <=> (2S,3S)-3-hydroxy-2-methylbutanoyl-CoA(4-)  (cytosol)
   Genes: WP_004184039.1
   MetaNetX MNXR1873

69. Fatty-Acid- Coenzyme A Ligase (Tetradecanoate) (FACOAL140i), EC 6.2.1.3
   ATP + CoA + tetradecanoate (n-C14:0) => AMP + Diphosphate + Tetradecanoyl-CoA (n-C14:0CoA)  (cytosol)
   Genes: PS4_RS05300

70. C160 Fatty Acid Activation (FACOAL160i), EC 6.2.1.3
   ATP + CoA + Hexadecanoate (n-C16:0) => AMP + Palmitoyl-CoA (n-C16:0CoA) + Diphosphate  (cytosol)
   Genes: PS4_RS05300

71. Fatty-Acid- Coenzyme A Ligase (Hexadecenoate) (FACOAL161)
   ATP + CoA + Hexadecenoate (n-C16:1) <=> AMP + Hexadecenoyl-CoA (n-C16:1CoA) + Diphosphate  (cytosol)
   Genes: PS4_RS05300
   MetaNetX MNXR99156

72. C180 Fatty Acid Activation (FACOAL180i), EC 6.2.1.3
   ATP + CoA + octadecanoate (n-C18:0) => AMP + Diphosphate + Stearoyl-CoA (n-C18:0CoA)  (cytosol)
   Genes: PS4_RS05300

73. C181 Fatty Acid Activation (FACOAL181i), EC 6.2.1.3
   ATP + CoA + octadecenoate (n-C18:1) => AMP + Octadecenoyl-CoA (n-C18:1CoA) + Diphosphate  (cytosol)
   Genes: PS4_RS05300

74. fatty-acid--CoA ligase (ANTEISO15) (FACOALAI15), EC 6.2.1.3
   ATP + CoA + Fatty acid (Anteiso-C15:0) <=> fa4coa,Anteiso-C15:0 CoA Anteisopentadecanoyl-CoA + AMP + Diphosphate  (cytosol)
   Genes: PS4_RS05300
   MetaNetX MNXR27602

75. fatty-acid--CoA ligase (ANTEISO17) (FACOALAI17), EC 6.2.1.3
   ATP + CoA + Fatty acid (Anteiso-C17:0) <=> fa12coa,Anteiso-C17:0 CoA Anteisoheptadecanoyl-CoA + AMP + Diphosphate  (cytosol)
   Genes: PS4_RS05300
   MetaNetX MNXR27605

76. fatty-acid--CoA ligase (ISO14) (FACOALI14), EC 6.2.1.3
   ATP + CoA + Fatty acid (Iso-C14:0) <=> AMP + fa1coa,Iso-C14:0 CoA Isotetradecanoyl-CoA + Diphosphate  (cytosol)
   Genes: PS4_RS05300
   MetaNetX MNXR27601

77. fatty-acid--CoA ligase (ISO15) (FACOALI15), EC 6.2.1.3
   ATP + CoA + Fatty acid (Iso-C15:0) <=> AMP + fa3coa,Iso-C15:0 CoA Isopentadecanoyl-CoA + Diphosphate  (cytosol)
   Genes: PS4_RS05300
   MetaNetX MNXR27603

78. fatty-acid--CoA ligase (ISO16) (FACOALI16), EC 6.2.1.3
   ATP + CoA + Fatty acid (iso-C16:0) <=> AMP + fa6coa,Iso-C16:0 CoA Isohexadecanoyl-CoA + Diphosphate  (cytosol)
   Genes: PS4_RS05300
   MetaNetX MNXR27604

79. fatty-acid--CoA ligase (ISO17) (FACOALI17), EC 6.2.1.3
   ATP + CoA + Fatty acid (Iso-C17:0) <=> AMP + fa11coa, Iso-C17:0 CoA Isoheptadecanoyl-CoA + Diphosphate  (cytosol)
   Genes: PS4_RS05300
   MetaNetX MNXR27606

80. beta-ketoacyl-ACP synthase (KAS14), EC 2.3.1.41
   Acetyl-ACP + H+ + Malonyl-[acyl-carrier protein] => acyl carrier protein + Acetoacetyl-ACP + CO2  (cytosol)
   Genes: PS4_RS06140 and PS4_RS06115
   MetaNetX MNXR83172

81. 3-oxoacyl-[acyl-carrier-protein] reductase (n-C4:0) (3OAR40), EC 1.1.1.100
   Acetoacetyl-ACP + H+ + NADPH <=> (3R)-3-Hydroxyacyl-[acyl-carrier protein] + NADP+  (cytosol)
   Genes: PS4_RS06120
   MetaNetX MNXR74285

82. 3-hydroxyacyl-[acyl-carrier-protein] dehydratase (n-C4:0) (3HAD40), EC 4.2.1.59
   (3R)-3-Hydroxyacyl-[acyl-carrier protein] => But-2-enoyl-[acyl-carrier protein] + H2O  (cytosol)
   MetaNetX MNXR71008

83. enoyl-[acyl-carrier-protein] reductase (NADH) (n-C4:0) (EAR40x), EC 1.3.1.9
   But-2-enoyl-[acyl-carrier protein] + H+ + NADH => Butyryl-ACP (n-C4:0ACP) + NAD+  (cytosol)

84. 3-oxoacyl-[acyl-carrier-protein] synthase (n-C6:0) (3OAS60), EC 2.3.1.41
   Butyryl-ACP (n-C4:0ACP) + H+ + Malonyl-[acyl-carrier protein] => 3-Oxohexanoyl-[acyl-carrier protein] + acyl carrier protein + CO2  (cytosol)
   Genes: PS4_RS06115 and PS4_RS06140
   MetaNetX MNXR81385

85. 3-oxoacyl-[acyl-carrier-protein] reductase (n-C6:0) (3OAR60), EC 1.1.1.100
   3-Oxohexanoyl-[acyl-carrier protein] + H+ + NADPH <=> (R)-3-Hydroxyhexanoyl-[acyl-carrier protein] + NADP+  (cytosol)
   Genes: PS4_RS06120
   MetaNetX MNXR68190

86. 3-hydroxyacyl-[acyl-carrier-protein] dehydratase (n-C6:0) (3HAD60), EC 4.2.1.59
   (R)-3-Hydroxyhexanoyl-[acyl-carrier protein] => H2O + trans-Hex-2-enoyl-[acyl-carrier protein]  (cytosol)
   MetaNetX MNXR68177

87. enoyl-[acyl-carrier-protein] reductase (NADH) (n-C6:0) (EAR60x), EC 1.3.1.9
   H+ + NADH + trans-Hex-2-enoyl-[acyl-carrier protein] => Hexanoyl-ACP (n-C6:0ACP) + NAD+  (cytosol)
   MetaNetX MNXR68780

88. 3-oxoacyl-[acyl-carrier-protein] synthase (n-C8:0) (3OAS80), EC 2.3.1.41
   H+ + Hexanoyl-ACP (n-C6:0ACP) + Malonyl-[acyl-carrier protein] => 3-Oxooctanoyl-[acyl-carrier protein] + acyl carrier protein + CO2  (cytosol)
   Genes: PS4_RS06115 and PS4_RS06140
   MetaNetX MNXR81386

89. 3-oxoacyl-[acyl-carrier-protein] reductase (n-C8:0) (3OAR80), EC 1.1.1.100
   3-Oxooctanoyl-[acyl-carrier protein] + H+ + NADPH <=> (R)-3-Hydroxyoctanoyl-[acyl-carrier protein] + NADP+  (cytosol)
   Genes: PS4_RS06120
   MetaNetX MNXR68191

90. 3-hydroxyacyl-[acyl-carrier-protein] dehydratase (n-C8:0) (3HAD80), EC 4.2.1.59
   (R)-3-Hydroxyoctanoyl-[acyl-carrier protein] => H2O + trans-Oct-2-enoyl-[acyl-carrier protein]  (cytosol)
   MetaNetX MNXR68178

91. enoyl-[acyl-carrier-protein] reductase (NADH) (n-C8:0) (EAR80x), EC 1.3.1.9
   H+ + NADH + trans-Oct-2-enoyl-[acyl-carrier protein] => NAD+ + Octanoyl-ACP (n-C8:0ACP)  (cytosol)
   MetaNetX MNXR68782

92. 3-oxoacyl-[acyl-carrier-protein] synthase (n-C10:0) (3OAS100), EC 2.3.1.41
   H+ + Malonyl-[acyl-carrier protein] + Octanoyl-ACP (n-C8:0ACP) => 3-Oxodecanoyl-[acyl-carrier protein] + acyl carrier protein + CO2  (cytosol)
   Genes: PS4_RS06115 and PS4_RS06140
   MetaNetX MNXR81380

93. 3-oxoacyl-[acyl-carrier-protein] reductase (n-C10:0) (3OAR100), EC 1.1.1.100
   3-Oxodecanoyl-[acyl-carrier protein] + H+ + NADPH <=> (R)-3-Hydroxydecanoyl-[acyl-carrier protein] + NADP+  (cytosol)
   Genes: PS4_RS06120
   MetaNetX MNXR68183

94. 3-hydroxyacyl-[acyl-carrier-protein] dehydratase (n-C10:0) (3HAD100), EC 4.2.1.59
   (R)-3-Hydroxydecanoyl-[acyl-carrier protein] => H2O + trans-Dec-2-enoyl-[acyl-carrier protein]  (cytosol)
   MetaNetX MNXR68167

95. enoyl-[acyl-carrier-protein] reductase (NADH) (n-C10:0) (EAR100x), EC 1.3.1.9
   H+ + NADH + trans-Dec-2-enoyl-[acyl-carrier protein] => Decanoyl-ACP (n-C10:0ACP) + NAD+  (cytosol)
   MetaNetX MNXR68768

96. 3-oxoacyl-[acyl-carrier-protein] synthase (n-C12:0) (3OAS120), EC 2.3.1.41
   Decanoyl-ACP (n-C10:0ACP) + H+ + Malonyl-[acyl-carrier protein] => 3-Oxododecanoyl-[acyl-carrier protein] + acyl carrier protein + CO2  (cytosol)
   Genes: PS4_RS06115 and PS4_RS06140
   MetaNetX MNXR81381

97. 3-oxoacyl-[acyl-carrier-protein] reductase (n-C12:0) (3OAR120), EC 1.1.1.100
   3-Oxododecanoyl-[acyl-carrier protein] + H+ + NADPH <=> (R)-3-Hydroxydodecanoyl-[acyl-carrier protein] + NADP+  (cytosol)
   Genes: PS4_RS06120
   MetaNetX MNXR68184

98. 3-hydroxyacyl-[acyl-carrier-protein] dehydratase (n-C12:0) (3HAD120), EC 4.2.1.59
   (R)-3-Hydroxydodecanoyl-[acyl-carrier protein] => H2O + trans-Dodec-2-enoyl-[acyl-carrier protein]  (cytosol)
   MetaNetX MNXR68168

99. enoyl-[acyl-carrier-protein] reductase (NADH) (n-C12:0) (EAR120x), EC 1.3.1.9
   H+ + NADH + trans-Dodec-2-enoyl-[acyl-carrier protein] => Dodecanoyl-ACP (n-C12:0ACP) + NAD+  (cytosol)
   MetaNetX MNXR68770

100. 3-oxoacyl-[acyl-carrier-protein] synthase (n-C14:0) (3OAS140), EC 2.3.1.41
   Dodecanoyl-ACP (n-C12:0ACP) + H+ + Malonyl-[acyl-carrier protein] => 3-Oxotetradecanoyl-[acyl-carrier protein] + acyl carrier protein + CO2  (cytosol)
   Genes: PS4_RS06115 and PS4_RS06140
   MetaNetX MNXR81382

101. 3-oxoacyl-[acyl-carrier-protein] reductase (n-C14:0) (3OAR140), EC 1.1.1.100
   3-Oxotetradecanoyl-[acyl-carrier protein] + H+ + NADPH <=> (R)-3-Hydroxytetradecanoyl-[acyl-carrier protein] + NADP+  (cytosol)
   Genes: PS4_RS06120
   MetaNetX MNXR68185

102. 3-hydroxyacyl-[acyl-carrier-protein] dehydratase (n-C14:0) (3HAD140), EC 4.2.1.59
   (R)-3-Hydroxytetradecanoyl-[acyl-carrier protein] => H2O + trans-Tetradec-2-enoyl-[acyl-carrier protein]  (cytosol)
   MetaNetX MNXR68170

103. enoyl-[acyl-carrier-protein] reductase (NADH) (n-C14:0) (EAR140x), EC 1.3.1.9
   H+ + NADH + trans-Tetradec-2-enoyl-[acyl-carrier protein] => Myristoyl-ACP (n-C14:0ACP) + NAD+  (cytosol)
   MetaNetX MNXR68773

104. 3-oxoacyl-[acyl-carrier-protein] synthase (n-C16:0) (3OAS160), EC 2.3.1.41
   H+ + Malonyl-[acyl-carrier protein] + Myristoyl-ACP (n-C14:0ACP) => 3-Oxohexadecanoyl-[acyl-carrier protein] + acyl carrier protein + CO2  (cytosol)
   Genes: PS4_RS06115 and PS4_RS06140
   MetaNetX MNXR81383

105. 3-oxoacyl-[acyl-carrier-protein] reductase (n-C16:0) (3OAR160), EC 1.1.1.100
   3-Oxohexadecanoyl-[acyl-carrier protein] + H+ + NADPH <=> R-3-hydroxypalmitoyl-[acyl-carrier protein] + NADP+  (cytosol)
   Genes: PS4_RS06120
   MetaNetX MNXR68186

106. 3-hydroxyacyl-[acyl-carrier-protein] dehydratase (n-C16:0) (3HAD160), EC 4.2.1.59
   R-3-hydroxypalmitoyl-[acyl-carrier protein] => H2O + trans-Hexadec-2-enoyl-[acyl-carrier protein]  (cytosol)
   MetaNetX MNXR68172

107. enoyl-[acyl-carrier-protein] reductase (NADH) (n-C16:0) (EAR160x), EC 1.3.1.9
   H+ + NADH + trans-Hexadec-2-enoyl-[acyl-carrier protein] => NAD+ + Palmitoyl-ACP (n-C16:0ACP)  (cytosol)
   MetaNetX MNXR74372

108. 3-oxoacyl-[acyl-carrier-protein] synthase (n-C18:0) (3OAS180), EC 2.3.1.41
   H+ + Malonyl-[acyl-carrier protein] + Palmitoyl-ACP (n-C16:0ACP) => 3-Oxooctadecanoyl-[acyl-carrier protein] + acyl carrier protein + CO2  (cytosol)
   Genes: PS4_RS06140 and PS4_RS06115
   MetaNetX MNXR79893

109. 3-oxoacyl-[acyl-carrier-protein] reductase (n-C18:0) (3OAR180), EC 1.1.1.100
   3-Oxooctadecanoyl-[acyl-carrier protein] + H+ + NADPH <=> (R)-3-Hydroxyoctadecanoyl-[acyl-carrier protein] + NADP+  (cytosol)
   Genes: PS4_RS06120
   MetaNetX MNXR27735

110. 3-hydroxyacyl-[acyl-carrier-protein] dehydratase (n-C18:0) (3HAD180), EC 4.2.1.59
   (R)-3-Hydroxyoctadecanoyl-[acyl-carrier protein] => H2O + trans-octadec-2-enoyl-[acyl-carrier protein]  (cytosol)
   MetaNetX MNXR27736

111. enoyl-[acyl-carrier-protein] reductase (NADH) (n-C18:0) (EAR180x), EC 1.3.1.9
   H+ + NADH + trans-octadec-2-enoyl-[acyl-carrier protein] => NAD+ + Octadecanoyl-ACP (n-C18:0ACP)  (cytosol)
   MetaNetX MNXR27738

112. Palmitoyl Coenzyme A Hydrolase (RE0577C)
   arachidyl coenzyme A + H2O <=> arachidate + CoA + H+  (cytosol)
   Genes: PS4_RS05360
   MetaNetX MNXR103462